Galactose metabolism in Yarrowia lipolytica
Subsystem of Genome-scale model of Yarrowia lipolytica W29 (yhong075-sketch/iyali26_gem), a genome-scale metabolic model of Yarrowia lipolytica. It holds 5 reactions and 4 genes.

1. galactokinase (R318), EC 2.7.1.6
   ATP + D-galactose -> 2 H+_p+1 + ADP + alpha-D-galactose 1-phosphate  (cytoplasm)
   Genes: YALI1_C18258g [YALI1C18258g]

2. galactose-1-phosphate uridylyltransferase (R319), EC 2.7.7.10, 2.7.7.64, 2.7.7.9
   2 H+_p+1 + UTP + alpha-D-galactose 1-phosphate -> diphosphate + UDP-D-galactose  (cytoplasm)
   Genes: YALI1_F31405g [YALI1F31405g]

3. UDPglucose 4-epimerase (R779), EC 5.1.3.2
   UDP-D-glucose + 2 H+_p+1 <-> UDP-D-galactose  (cytoplasm)
   Genes: COBRAProtein655 [YALI1E31754g]

4. UDPglucose--hexose-1-phosphate uridylyltransferase (R780), EC 2.7.7.12
   UDP-D-glucose + alpha-D-galactose 1-phosphate + 4 H+_p+1 <-> UDP-D-galactose + D-glucose 1-phosphate  (cytoplasm)
   Genes: YALI1_F31405g [YALI1F31405g]

5. UTP-glucose-1-phosphate uridylyltransferase (R793), EC 2.7.7.9
   UTP + D-glucose 1-phosphate <-> 2 H+_p+1 + UDP-D-glucose + diphosphate  (cytoplasm)
   Genes: YALI1_A02775g [YALI1A02775g]

Genes: YALI1_C18258g, YALI1_F31405g, COBRAProtein655, YALI1_A02775g